Fatty acid biosynthesis (unsaturated) in Homo sapiens
Subsystem of humanGEM (SysBioChalmers/EnzymeConstrained_humanModels), a genome-scale metabolic model of Homo sapiens. It holds 32 reactions and 15 genes.

1. HMR_2305, EC 2.3.1.199
   H+ + malonyl-CoA + oleoyl-CoA → 3-oxo-11-cis-eicosenoyl-CoA + CO2 + CoA  (cytosol)
   Genes: ELOVL5 or ELOVL1 or ELOVL4 or ELOVL3 or ELOVL7 or ELOVL6 or ELOVL2
   Evidence: PMID 10970790

2. HMR_2307, EC 1.1.1.330
   3-oxo-11-cis-eicosenoyl-CoA + H+ + NADPH → 3(S)-hydroxy-11-cis-eicosenoyl-CoA + NADP+  (cytosol)
   Genes: HSD17B12
   Evidence: PMID 10970790

3. HMR_2309, EC 4.2.1.134
   3(S)-hydroxy-11-cis-eicosenoyl-CoA → H2O + trans,cis-2,11-eicosadienoyl-CoA  (cytosol)
   Genes: HACD3 or HIGD2A or HACD1 or HACD4 or HACD2
   Evidence: PMID 10970790

4. HMR_2311, EC 1.3.1.93
   H+ + NADPH + trans,cis-2,11-eicosadienoyl-CoA → (11Z)-eicosenoyl-CoA + NADP+  (cytosol)
   Genes: TECR or TECRL
   Evidence: PMID 10970790

5. HMR_2315, EC 2.3.1.199
   (11Z)-eicosenoyl-CoA + H+ + malonyl-CoA → 3-oxo-13cis-docosenoyl-CoA + CO2 + CoA  (cytosol)
   Genes: ELOVL5 or ELOVL1 or ELOVL4 or ELOVL3 or ELOVL7 or ELOVL6 or ELOVL2
   Evidence: PMID 10970790

6. HMR_2317, EC 1.1.1.330
   3-oxo-13cis-docosenoyl-CoA + H+ + NADPH → 3(S)-hydroxy-13-cis-docosenoyl-CoA + NADP+  (cytosol)
   Genes: HSD17B12
   Evidence: PMID 10970790

7. HMR_2319, EC 4.2.1.134
   3(S)-hydroxy-13-cis-docosenoyl-CoA → H2O + trans,cis-2,13-docosadienoyl-CoA  (cytosol)
   Genes: HACD3 or HIGD2A or HACD1 or HACD4 or HACD2
   Evidence: PMID 10970790

8. HMR_2321, EC 1.3.1.93
   H+ + NADPH + trans,cis-2,13-docosadienoyl-CoA → (13Z)-docosenoyl-CoA + NADP+  (cytosol)
   Genes: TECR or TECRL
   Evidence: PMID 10970790

9. HMR_2324, EC 2.3.1.199
   (13Z)-docosenoyl-CoA + H+ + malonyl-CoA → 3-oxo-cis-15-tetracosaenoyl-CoA + CO2 + CoA  (cytosol)
   Genes: ELOVL5 or ELOVL1 or ELOVL4 or ELOVL3 or ELOVL7 or ELOVL6 or ELOVL2
   Evidence: PMID 10970790

10. HMR_2326, EC 1.1.1.330
   3-oxo-cis-15-tetracosaenoyl-CoA + H+ + NADPH → 3(S)-hydroxy-cis-15-tetracosaenoyl-CoA + NADP+  (cytosol)
   Genes: HSD17B12
   Evidence: PMID 10970790

11. HMR_2328, EC 4.2.1.134
   3(S)-hydroxy-cis-15-tetracosaenoyl-CoA → H2O + trans,cis-2,15-tetracosadienoyl-CoA  (cytosol)
   Genes: HACD3 or HIGD2A or HACD1 or HACD4 or HACD2
   Evidence: PMID 10970790

12. HMR_2330, EC 1.3.1.93
   H+ + NADPH + trans,cis-2,15-tetracosadienoyl-CoA → (15Z)-tetracosenoyl-CoA + NADP+  (cytosol)
   Genes: TECR or TECRL
   Evidence: PMID 10970790

13. Very-Long-Chain 3-Oxoacyl Coenzyme A Synthase (HMR_2332), EC 2.3.1.199
   (15Z)-tetracosenoyl-CoA + H+ + malonyl-CoA → 3-oxo-hexacosenoyl-CoA + CO2 + CoA  (cytosol)
   Genes: ELOVL5 or ELOVL1 or ELOVL4 or ELOVL3 or ELOVL7 or ELOVL6 or ELOVL2
   Evidence: PMID 10970790

14. Very-Long-Chain 3-Oxoacyl Coenzyme A Reductase (HMR_2334), EC 1.1.1.330
   3-oxo-hexacosenoyl-CoA + H+ + NADPH → 3(S)-hydroxy-hexacosenoyl-CoA + NADP+  (cytosol)
   Genes: HSD17B12
   Evidence: PMID 10970790

15. Very-Long-Chain (3R)-3-Hydroxyacyl Coenzyme A Dehydratase (HMR_2336), EC 4.2.1.134
   3(S)-hydroxy-hexacosenoyl-CoA → H2O + trans,cis-2,17-hexacosadienoyl-CoA  (cytosol)
   Genes: HACD3 or HIGD2A or HACD1 or HACD4 or HACD2
   Evidence: PMID 10970790

16. Very-Long-Chain Enoyl Coenzyme A Reductase (HMR_2338), EC 1.3.1.93
   H+ + NADPH + trans,cis-2,17-hexacosadienoyl-CoA → hexacosenoyl-CoA + NADP+  (cytosol)
   Genes: TECR or TECRL
   Evidence: PMID 10970790

17. Very-Long-Chain 3-Oxoacyl Coenzyme A Synthase (HMR_2342), EC 2.3.1.199
   cis-vaccenoyl-CoA + H+ + malonyl-CoA → 3-oxo-13-cis-eicosenoyl-CoA + CO2 + CoA  (cytosol)
   Genes: ELOVL5 or ELOVL1 or ELOVL4 or ELOVL3 or ELOVL7 or ELOVL6 or ELOVL2
   Evidence: PMID 10970790

18. Very-Long-Chain 3-Oxoacyl Coenzyme A Reductase (HMR_2343), EC 1.1.1.330
   3-oxo-13-cis-eicosenoyl-CoA + H+ + NADPH → 3(S)-hydroxy-13-cis-eicosenoyl-CoA + NADP+  (cytosol)
   Genes: HSD17B12
   Evidence: PMID 10970790

19. Very-Long-Chain (3R)-3-Hydroxyacyl Coenzyme A Dehydratase (HMR_2344), EC 4.2.1.134
   3(S)-hydroxy-13-cis-eicosenoyl-CoA → H2O + trans,cis-2,13-eicosadienoyl-CoA  (cytosol)
   Genes: HACD3 or HIGD2A or HACD1 or HACD4 or HACD2
   Evidence: PMID 10970790

20. Very-Long-Chain Enoyl Coenzyme A Reductase (HMR_2345), EC 1.3.1.93
   H+ + NADPH + trans,cis-2,13-eicosadienoyl-CoA → (13Z)-eicosenoyl-CoA + NADP+  (cytosol)
   Genes: TECR or TECRL
   Evidence: PMID 10970790

21. Very-Long-Chain 3-Oxoacyl Coenzyme A Synthase (HMR_2347), EC 2.3.1.199
   (7Z)-octadecenoyl-CoA + H+ + malonyl-CoA → 3-oxo-9-cis-eicosenoyl-CoA + CO2 + CoA  (cytosol)
   Genes: ELOVL5 or ELOVL1 or ELOVL4 or ELOVL3 or ELOVL7 or ELOVL6 or ELOVL2
   Evidence: PMID 10970790

22. Very-Long-Chain 3-Oxoacyl Coenzyme A Reductase (HMR_2348), EC 1.1.1.330
   3-oxo-9-cis-eicosenoyl-CoA + H+ + NADPH → 3(S)-hydroxy-9-cis-eicosenoyl-CoA + NADP+  (cytosol)
   Genes: HSD17B12
   Evidence: PMID 10970790

23. Very-Long-Chain (3R)-3-Hydroxyacyl Coenzyme A Dehydratase (HMR_2349), EC 4.2.1.134
   3(S)-hydroxy-9-cis-eicosenoyl-CoA → H2O + trans,cis-2,9-eicosadienoyl-CoA  (cytosol)
   Genes: HACD3 or HIGD2A or HACD1 or HACD4 or HACD2
   Evidence: PMID 10970790

24. Very-Long-Chain Enoyl Coenzyme A Reductase (HMR_2350), EC 1.3.1.93
   H+ + NADPH + trans,cis-2,9-eicosadienoyl-CoA → 9-eicosenoyl-CoA + NADP+  (cytosol)
   Genes: TECR or TECRL
   Evidence: PMID 10970790

25. Very-Long-Chain 3-Oxoacyl Coenzyme A Synthase (HMR_2353), EC 2.3.1.199
   9-eicosenoyl-CoA + H+ + malonyl-CoA → 3-oxo-11cis-docosenoyl-CoA + CO2 + CoA  (cytosol)
   Genes: ELOVL5 or ELOVL1 or ELOVL4 or ELOVL3 or ELOVL7 or ELOVL6 or ELOVL2
   Evidence: PMID 10970790

26. Very-Long-Chain 3-Oxoacyl Coenzyme A Reductase (HMR_2354), EC 1.1.1.330
   3-oxo-11cis-docosenoyl-CoA + H+ + NADPH → 3(S)-hydroxy-11-cis-docosenoyl-CoA + NADP+  (cytosol)
   Genes: HSD17B12
   Evidence: PMID 10970790

27. Very-Long-Chain (3R)-3-Hydroxyacyl Coenzyme A Dehydratase (HMR_2355), EC 4.2.1.134
   3(S)-hydroxy-11-cis-docosenoyl-CoA → H2O + trans,cis-2,11-docosadienoyl-CoA  (cytosol)
   Genes: HACD3 or HIGD2A or HACD1 or HACD4 or HACD2
   Evidence: PMID 10970790

28. Very-Long-Chain Enoyl Coenzyme A Reductase (HMR_2356), EC 1.3.1.93
   H+ + NADPH + trans,cis-2,11-docosadienoyl-CoA → (11Z)-docosenoyl-CoA + NADP+  (cytosol)
   Genes: TECR or TECRL
   Evidence: PMID 10970790

29. Very-Long-Chain 3-Oxoacyl Coenzyme A Synthase (HMR_2361), EC 2.3.1.199
   (6Z,9Z)-octadecadienoyl-CoA + H+ + malonyl-CoA → 3-oxo-eicosadienoyl-CoA + CO2 + CoA  (cytosol)
   Genes: ELOVL5 or ELOVL1 or ELOVL4 or ELOVL3 or ELOVL7 or ELOVL6 or ELOVL2
   Evidence: PMID 10970790

30. Very-Long-Chain 3-Oxoacyl Coenzyme A Reductase (HMR_2362), EC 1.1.1.330
   3-oxo-eicosadienoyl-CoA + H+ + NADPH → 3(S)-hydroxy-3-oxo-eicosadienoyl-CoA + NADP+  (cytosol)
   Genes: HSD17B12
   Evidence: PMID 10970790

31. Very-Long-Chain (3R)-3-Hydroxyacyl Coenzyme A Dehydratase (HMR_2363), EC 4.2.1.134
   3(S)-hydroxy-3-oxo-eicosadienoyl-CoA → H2O + trans,cis-2,8,11-eicosatrienoyl-CoA  (cytosol)
   Genes: HACD3 or HIGD2A or HACD1 or HACD4 or HACD2
   Evidence: PMID 10970790

32. Very-Long-Chain Enoyl Coenzyme A Reductase (HMR_2364), EC 1.3.1.93
   H+ + NADPH + trans,cis-2,8,11-eicosatrienoyl-CoA → (8Z,11Z)-eicosadienoyl-CoA + NADP+  (cytosol)
   Genes: TECR or TECRL
   Evidence: PMID 10970790